Cardiolipin Biosynthesis CL(18:1(9Z)/20:5(5Z,8Z,11Z,14Z,17Z)/14:0/20:4(5Z,8Z,11Z,14Z)) (SMP0654612)

Organism: Rattus norvegicus
Category: Metabolite Pathway / Metabolic
Propagated by homology from S

Description:
Cardiolipin (CL) is an important component of the inner mitochondrial membrane where it constitutes about 20% of the total lipid composition. It is essential for the optimal function of numerous enzymes that are involved in mitochondrial energy metabolism (Wikipedia). Cardiolipin biosynthesis occurs mainly in the mitochondria, but there also exists an alternative synthesis route for CDP-diacylglycerol that takes place in the endoplasmic reticulum. This second route may supplement this pathway. All membrane-localized enzymes are coloured dark green in the image. First, dihydroxyacetone phosphate (or glycerone phosphate) from glycolysis is used by the cytosolic enzyme glycerol-3-phosphate dehydrogenase [NAD(+)] to synthesize sn-glycerol 3-phosphate. Second, the mitochondrial outer membrane enzyme glycerol-3-phosphate acyltransferase esterifies an acyl-group to the sn-1 position of sn-glycerol 3-phosphate to form 1-acyl-sn-glycerol 3-phosphate (lysophosphatidic acid or LPA). Third, the enzyme 1-acyl-sn-glycerol-3-phosphate acyltransferase converts LPA into phosphatidic acid (PA or 1,2-diacyl-sn-glycerol 3-phosphate) by esterifying an acyl-group to the sn-2 position of the glycerol backbone. PA is then transferred to the inner mitochondrial membrane to continue cardiolipin synthesis. Fourth, magnesium-dependent phosphatidate cytidylyltransferase catalyzes the conversion of PA into CDP-diacylglycerol. Fifth, CDP-diacylglycerol--glycerol-3-phosphate 3-phosphatidyltransferase synthesizes phosphatidylglycerophosphate (PGP). Sixth, phosphatidylglycerophosphatase and protein-tyrosine phosphatase dephosphorylates PGP to form phosphatidylglycerol (PG). Last, cardiolipin synthase catalyzes the synthesis of cardiolipin by transferring a phosphatidyl group from a second CDP-diacylglycerol to PG. It requires a divalent metal cation cofactor.

References:
PMID 15057822, PMID 22673903, PMID 15489334, PMID 15632090